A KEGG organism pathway
Organism: Aphelocoma coerulescens (scrub jay) (Eukaryotes > Animals > Birds > Passeriformes)
Projected from a reference pathway through KEGG orthologs, so not all of it need apply to this organism.
Only part of this genome's gene assignments is listed here. (part 9 of 12)

Further reactions:
  NAD+ <=> Nicotinamide. NAD+ + Histone N6-acetyl-L-lysine + H2O <=> Nicotinamide + Histone-L-lysine + O-Acetyl-ADP-ribose + H+ (R10633, EC 2.3.1.286). Catalysed by NAD-dependent protein deacetylase sirtuin 1: SIRT1 (138112254); NAD-dependent protein deacetylase sirtuin 2: SIRT2 (138100513); NAD-dependent protein deacetylase sirtuin 3: SIRT3 (138111038); NAD-dependent protein deacetylase/lipoamidase sirtuin 4: SIRT4 (138119265); NAD-dependent protein deacetylase sirtuin 5: SIRT5 (138106794); NAD-dependent protein deacetylase sirtuin 6: SIRT6 (138099744); NAD-dependent protein deacetylase sirtuin 7: SIRT7 (138120218).
  NAD+ <=> Nicotinamide. NAD+ + Protein N6-acetyl-L-lysine + H2O <=> Nicotinamide + Protein lysine + O-Acetyl-ADP-ribose + H+ (R10634, EC 2.3.1.286). Catalysed by NAD-dependent protein deacetylase sirtuin 1: SIRT1; NAD-dependent protein deacetylase sirtuin 2: SIRT2; NAD-dependent protein deacetylase sirtuin 3: SIRT3; NAD-dependent protein deacetylase/lipoamidase sirtuin 4: SIRT4; NAD-dependent protein deacetylase sirtuin 5: SIRT5; NAD-dependent protein deacetylase sirtuin 6: SIRT6; NAD-dependent protein deacetylase sirtuin 7: SIRT7.
  NAD+ <=> NADP+. NADPH + NAD+ + H+ <=> NADP+ + NADH + H+ (R13176, EC 7.1.1.1). Catalysed by proton-translocating NAD(P)+ transhydrogenase: NNT (138103184).
  dGDP <=> dGTP. dGTP + Pyruvate <=> dGDP + Phosphoenolpyruvate (R01858, EC 2.7.1.40). Catalysed by pyruvate kinase: PKM.
  dGDP <=> dGMP. ATP + dGMP <=> ADP + dGDP (R02090, EC 2.7.4.8). Catalysed by guanylate kinase: GUK1.
  dCDP <=> dCMP. ATP + dCMP <=> ADP + dCDP (R01665, EC 2.7.4.14). Catalysed by UMP-CMP kinase: CMPK1; UMP-CMP kinase 2, mitochondrial: CMPK2.
  Links Enzyme N6-(lipoyl)lysine + 4-Methyl-2-oxopentanoate and [Dihydrolipoyllysine-residue (2-methylpropanoyl)transferase] S-(3-methylbutanoyl)dihydrolipoyllysine. 4-Methyl-2-oxopentanoate + Enzyme N6-(lipoyl)lysine <=> [Dihydrolipoyllysine-residue (2-methylpropanoyl)transferase] S-(3-methylbutanoyl)dihydrolipoyllysine + CO2 (R01702, EC 1.2.4.4). Catalysed by 2-oxoisovalerate dehydrogenase E1 component subunit alpha: BCKDHA; 2-oxoisovalerate dehydrogenase E1 component subunit beta: BCKDHB.
  L-Arginine <=> N(omega)-Hydroxyarginine. L-Arginine + Oxygen + NADPH + H+ <=> N(omega)-Hydroxyarginine + NADP+ + H2O (R00558, EC 1.14.13.39). Catalysed by nitric-oxide synthase, brain: NOS1 (138119191); nitric-oxide synthase, inducible: NOS2 (138120425); nitric-oxide synthase, endothelial: NOS3 (138106095).
  N(omega)-Hydroxyarginine <=> Nitric oxide. NADPH + 2 N(omega)-Hydroxyarginine + 2 Oxygen + H+ <=> NADP+ + 2 Nitric oxide + 2 L-Citrulline + 2 H2O (R00111, EC 1.14.13.39). Catalysed by nitric-oxide synthase, brain: NOS1; nitric-oxide synthase, inducible: NOS2; nitric-oxide synthase, endothelial: NOS3.
  4-Guanidinobutanoate <=> 4-Aminobutanoate. L-Arginine + 4-Aminobutanoate <=> L-Ornithine + 4-Guanidinobutanoate (R01989, EC 2.1.4.1). Catalysed by glycine amidinotransferase: GATM.
  4-Aminobutanoate <=> Homocarnosine. ATP + L-Histidine + 4-Aminobutanoate <=> ADP + Orthophosphate + Homocarnosine (R01991, EC 6.3.2.11). Catalysed by carnosine synthase: CARNS1.
  4-Aminobutanoate <=> Homocarnosine. Homocarnosine + H2O <=> 4-Aminobutanoate + L-Histidine (R01992, EC 3.4.13.18, 3.4.13.20). Catalysed by beta-Ala-His dipeptidase: CNDP1; cytosolic nonspecific dipeptidase: CNDP2.
  4-Guanidinobutanoate <=> 4-Aminobutanoate. 4-Guanidinobutanoate + H2O <=> 4-Aminobutanoate + Urea (R01990, EC 3.5.3.7). Catalysed by taurocyamine/4-guanidinobutanoate/3-guanidinopropanoate hydrolase: AGMAT (138121420).
  D-Arginine <=> 5-Guanidino-2-oxopentanoate. D-Arginine + H2O + Oxygen <=> 5-Guanidino-2-oxopentanoate + Ammonia + Hydrogen peroxide (R02923, EC 1.4.3.3). Catalysed by D-amino-acid oxidase: DAO.
  L-Citrulline <=> L-Arginine. 2 L-Arginine + 4 Oxygen + 3 NADPH + 3 H+ <=> 2 Nitric oxide + 2 L-Citrulline + 3 NADP+ + 4 H2O (R00557, EC 1.14.13.39). Catalysed by nitric-oxide synthase, brain: NOS1; nitric-oxide synthase, inducible: NOS2; nitric-oxide synthase, endothelial: NOS3.
  Pyridoxal phosphate <=> Pyridoxamine phosphate. Pyridoxamine phosphate + H2O + Oxygen <=> Pyridoxal phosphate + Ammonia + Hydrogen peroxide (R00277, EC 1.4.3.5). Catalysed by pyridoxamine 5'-phosphate oxidase: PNPO.
  Pyridoxamine phosphate <=> Pyridoxamine. ATP + Pyridoxamine <=> ADP + Pyridoxamine phosphate (R02493, EC 2.7.1.35). Catalysed by pyridoxine kinase: PDXK.
  Pyridoxamine phosphate <=> Pyridoxamine. Pyridoxamine + Orthophosphate <=> Pyridoxamine phosphate + H2O (R02494, EC 3.1.3.74). Catalysed by pyridoxal phosphatase: PDXP; pyridoxal phosphate phosphatase PHOSPHO2: PHOSPHO2.
  D-Gluconic acid <=> 6-Phospho-D-gluconate. ATP + D-Gluconic acid <=> ADP + 6-Phospho-D-gluconate (R01737, EC 2.7.1.12). Catalysed by gluconokinase: IDNK (138103038).
  Tryptamine <=> Indole-3-acetaldehyde. Tryptamine + H2O + Oxygen <=> Indole-3-acetaldehyde + Ammonia + Hydrogen peroxide (R02173, EC 1.4.3.22, 1.4.3.4). Catalysed by monoamine oxidase: MAOB, 138115947; diamine oxidase: AOC1 (138106104).
  Pregnenolone <=> 3beta-Hydroxypregn-5-en-20-one sulfate. Pregnenolone + Sulfate <=> 3beta-Hydroxypregn-5-en-20-one sulfate + H2O (R08942, EC 3.1.6.2). Catalysed by steryl-sulfatase: STS.
  17alpha-Hydroxyprogesterone <=> Androstenedione. 17alpha-Hydroxyprogesterone + [Reduced NADPH---hemoprotein reductase] + Oxygen <=> Androstenedione + Acetate + [Oxidized NADPH---hemoprotein reductase] + H2O (R08518, EC 1.14.14.32). Catalysed by steroid 17alpha-monooxygenase / 17alpha-hydroxyprogesterone deacetylase: CYP17A1.
  Androstenedione <=> 11beta-Hydroxyandrost-4-ene-3,17-dione. 2 Reduced adrenal ferredoxin + Androstenedione + Oxygen + 2 H+ <=> 11beta-Hydroxyandrost-4-ene-3,17-dione + 2 Oxidized adrenal ferredoxin + H2O (R02725, EC 1.14.15.4). Catalysed by steroid 11beta-monooxygenase: 138101691.
  11beta-Hydroxyandrost-4-ene-3,17-dione <=> Adrenosterone. 11beta-Hydroxyandrost-4-ene-3,17-dione + NADP+ <=> Adrenosterone + NADPH + H+ (R04758, EC 1.1.1.146). Catalysed by corticosteroid 11-beta-dehydrogenase isozyme 1: 138098791, 138098841, HSD11B1L.
  Androstenedione <=> 5alpha-Androstane-3,17-dione. 5alpha-Androstane-3,17-dione + NADP+ <=> Androstenedione + NADPH + H+ (R10242, EC 1.3.1.22). Catalysed by 3-oxo-5-alpha-steroid 4-dehydrogenase 1: SRD5A1; 3-oxo-5-alpha-steroid 4-dehydrogenase 2: SRD5A2; 3-oxo-5-alpha-steroid 4-dehydrogenase 3 / polyprenol reductase: SRD5A3.
  5alpha-Androstane-3,17-dione <=> Dihydrotestosterone. 5alpha-Androstane-3,17-dione + NADPH + H+ <=> Dihydrotestosterone + NADP+ (R13220, EC 1.1.1.64). Catalysed by testosterone 17beta-dehydrogenase (NADP+): HSD17B3.
  Androsterone <=> 5alpha-Androstane-3,17-dione. Androsterone + NAD+ <=> 5alpha-Androstane-3,17-dione + NADH + H+ (R02476, EC 1.1.1.-). Catalysed by 11-cis-retinol dehydrogenase / 3alpha-hydroxysteroid dehydrogenase: RDH5, 138100959.
  Androsterone <=> Androsterone glucuronide. Androsterone + UDP-glucuronate <=> Androsterone glucuronide + UDP (R02478, EC 2.4.1.17). Catalysed by glucuronosyltransferase: 138113452, 138113456.
  Progesterone <=> 5beta-Pregnane-3,20-dione. 5beta-Pregnane-3,20-dione + Acceptor <=> Progesterone + Reduced acceptor (R02215, EC 1.3.99.6). Catalysed by 3-oxo-5-beta-steroid 4-dehydrogenase: AKR1D1.
  Progesterone <=> 11beta-Hydroxyprogesterone. Progesterone + 2 Reduced ferredoxin + Oxygen + 2 H+ <=> 11beta-Hydroxyprogesterone + 2 Oxidized ferredoxin + H2O (R02218, EC 1.14.15.4). Catalysed by steroid 11beta-monooxygenase: 138101691.
  11beta-Hydroxyprogesterone <=> Corticosterone. 11beta-Hydroxyprogesterone + [Reduced NADPH---hemoprotein reductase] + Oxygen <=> Corticosterone + [Oxidized NADPH---hemoprotein reductase] + H2O (R03849, EC 1.14.14.16). Catalysed by steroid 21-monooxygenase: 138121603.
  Progesterone <=> 5beta-Pregnane-3,20-dione. Progesterone + NADPH + H+ <=> 5beta-Pregnane-3,20-dione + NADP+ (R02219, EC 1.3.1.3). Catalysed by 3-oxo-5-beta-steroid 4-dehydrogenase: AKR1D1.
  Dehydroepiandrosterone <=> Dehydroepiandrosterone sulfate. Dehydroepiandrosterone sulfate + H2O <=> Dehydroepiandrosterone + Sulfate (R03404, EC 3.1.6.2). Catalysed by steryl-sulfatase: STS.
  Estrone <=> Estradiol-17beta. Estradiol-17beta + NAD+ <=> Estrone + NADH + H+ (R02352, EC 1.1.1.62). Catalysed by 17beta-estradiol 17-dehydrogenase: HSD17B1 (138099300); 17beta-estradiol 17-dehydrogenase / very-long-chain 3-oxoacyl-CoA reductase: HSD17B12 (138111419); 17beta-estradiol 17-dehydrogenase / 3alpha(17beta)-hydroxysteroid dehydrogenase (NAD+): HSD17B2; 17beta-estradiol 17-dehydrogenase / 3beta-hydroxysteroid 3-dehydrogenase: HSD17B7.
  Estradiol-17beta <=> 19-Oxotestosterone. 19-Oxotestosterone + Oxygen + [Reduced NADPH---hemoprotein reductase] <=> Estradiol-17beta + Formate + [Oxidized NADPH---hemoprotein reductase] + H2O (R03087, EC 1.14.14.14). Catalysed by aromatase: CYP19A1.
  19-Oxotestosterone <=> 19-Hydroxytestosterone. 19-Hydroxytestosterone + [Reduced NADPH---hemoprotein reductase] + Oxygen <=> 19-Oxotestosterone + [Oxidized NADPH---hemoprotein reductase] + 2 H2O (R04761, EC 1.14.14.14). Catalysed by aromatase: CYP19A1.
  19-Hydroxytestosterone <=> Testosterone. Testosterone + [Reduced NADPH---hemoprotein reductase] + Oxygen <=> 19-Hydroxytestosterone + [Oxidized NADPH---hemoprotein reductase] + H2O (R02501, EC 1.14.14.14). Catalysed by aromatase: CYP19A1.
  Testosterone <=> Androstenediol. Testosterone + H+ + NADH <=> Androstenediol + NAD+ (R02499, EC 1.1.1.145, 5.3.3.1). Catalysed by 3beta-hydroxy-Delta5-steroid dehydrogenase / steroid Delta-isomerase: 138112257.
  Estriol <=> 16alpha-Hydroxyestrone. Estriol + NAD+ <=> 16alpha-Hydroxyestrone + NADH + H+ (R04681, EC 1.1.1.62). Catalysed by 17beta-estradiol 17-dehydrogenase: HSD17B1; 17beta-estradiol 17-dehydrogenase / very-long-chain 3-oxoacyl-CoA reductase: HSD17B12; 17beta-estradiol 17-dehydrogenase / 3alpha(17beta)-hydroxysteroid dehydrogenase (NAD+): HSD17B2; 17beta-estradiol 17-dehydrogenase / 3beta-hydroxysteroid 3-dehydrogenase: HSD17B7.
  Estriol <=> 16alpha-Hydroxyestrone. Estriol + NADP+ <=> 16alpha-Hydroxyestrone + NADPH + H+ (R04682, EC 1.1.1.62). Catalysed by 17beta-estradiol 17-dehydrogenase: HSD17B1; 17beta-estradiol 17-dehydrogenase / very-long-chain 3-oxoacyl-CoA reductase: HSD17B12; 17beta-estradiol 17-dehydrogenase / 3alpha(17beta)-hydroxysteroid dehydrogenase (NAD+): HSD17B2; 17beta-estradiol 17-dehydrogenase / 3beta-hydroxysteroid 3-dehydrogenase: HSD17B7.
  Estrone <=> Estradiol-17beta. Estradiol-17beta + NADP+ <=> Estrone + NADPH + H+ (R02353, EC 1.1.1.62). Catalysed by 17beta-estradiol 17-dehydrogenase: HSD17B1; 17beta-estradiol 17-dehydrogenase / very-long-chain 3-oxoacyl-CoA reductase: HSD17B12; 17beta-estradiol 17-dehydrogenase / 3alpha(17beta)-hydroxysteroid dehydrogenase (NAD+): HSD17B2; 17beta-estradiol 17-dehydrogenase / 3beta-hydroxysteroid 3-dehydrogenase: HSD17B7.
  Thymine <=> Thymidine. Thymidine + Orthophosphate <=> Thymine + 2-Deoxy-D-ribose 1-phosphate (R01570, EC 2.4.2.4). Catalysed by thymidine phosphorylase: TYMP (138104507).
  Thymidine <=> dTMP. ATP + Thymidine <=> ADP + dTMP (R01567, EC 2.7.1.21). Catalysed by thymidine kinase: TK2 (138117127), TK1 (138119967).
  dTTP <=> dTMP. dTTP + H2O <=> dTMP + Diphosphate (R11323, EC 3.6.1.9, 3.6.1.-). Catalysed by ectonucleotide pyrophosphatase/phosphodiesterase family member 1/3: 138108305, ENPP3; putative bifunctional nucleoside triphosphate pyrophosphatase / methyltransferase: ASMTL.
  Thymidine <=> dTMP. dTMP + H2O <=> Thymidine + Orthophosphate (R01569, EC 3.1.3.5, 3.1.3.89). Catalysed by 5'-nucleotidase: NT5C1B, 138111359, NT5C2, NT5M, NT5C, 138121820, NT5C1A; 5'-deoxynucleotidase: HDDC2; 5'-nucleotidase: NT5E.
  iGb3-Cer + UDP-N-acetyl-D-galactosamine <=> iGb4-Cer. UDP-N-acetyl-D-galactosamine + iGb3-Cer <=> UDP + iGb4-Cer (R11321, EC 2.4.1.79). Catalysed by galactosylgalactosylglucosylceramide beta-D-acetylgalactosaminyltransferase: B3GALNT1.
  iGb4-Cer + UDP-N-acetyl-D-galactosamine <=> (Gal)2 (GalNAc)2 (Glc)1 (Cer)1. UDP-N-acetyl-D-galactosamine + iGb4-Cer <=> UDP + G02977 (R11322, EC 2.4.1.88). Catalysed by globoside alpha-N-acetylgalactosaminyltransferase: GBGT1 (138119882).
  Thomsen-Friedenreich antigen <=> Sialyl T antigen. CMP-N-acetylneuraminate + Thomsen-Friedenreich antigen <=> CMP + Sialyl T antigen (R05913, EC 2.4.3.4). Catalysed by beta-galactoside alpha-2,3-sialyltransferase (sialyltransferase 4A): ST3GAL1 (138105485); beta-galactoside alpha-2,3-sialyltransferase (sialyltransferase 4B): ST3GAL2 (138117048).
  Sialyl T antigen <=> (Gal)1 (GalNAc)1 (Neu5Ac)2 (Ser/Thr)1. CMP-N-acetylneuraminate + Sialyl T antigen <=> CMP + G00027 (R05914, EC 2.4.3.3, 2.4.3.7). Catalysed by N-acetylgalactosaminide alpha-2,6-sialyltransferase (sialyltransferase 7C): ST6GALNAC3 (138114114); N-acetylgalactosaminide alpha-2,6-sialyltransferase (sialyltransferase 7D): ST6GALNAC4 (138119514); alpha-N-acetylgalactosaminide alpha-2,6-sialyltransferase (sialyltransferase 7A): ST6GALNAC1 (138120235); alpha-N-acetylgalactosaminide alpha-2,6-sialyltransferase (sialyltransferase 7B): ST6GALNAC2 (138119973).
  (GalNAc)1 (GlcNAc)1 (Ser/Thr)1 <=> (Gal)1 (GalNAc)1 (GlcNAc)1 (Ser/Thr)1. UDP-D-galactose + G00031 <=> UDP + G00032 (R07628, EC 2.4.1.-). Catalysed by beta-1,4-galactosyltransferase 5: B4GALT5.
  Biotin <=> Biotinyl-5'-AMP. ATP + Biotin <=> Diphosphate + Biotinyl-5'-AMP (R01074, EC 6.3.4.10, 6.3.4.11, 6.3.4.15, 6.3.4.9). Catalysed by biotin---protein ligase: HLCS (138108054).
  Biotinyl-5'-AMP <=> Holo-[carboxylase]. Biotinyl-5'-AMP + Apo-[carboxylase] <=> AMP + Holo-[carboxylase] (R05145, EC 6.3.4.10, 6.3.4.11, 6.3.4.15, 6.3.4.9). Catalysed by biotin---protein ligase: HLCS.
  HCO3- <=> CO2. HCO3- + H+ <=> CO2 + H2O (R10092, EC 4.2.1.1). Catalysed by carbonic anhydrase: CA14 (138098425), 138105965; carbonic anhydrase 2: 138105275; carbonic anhydrase 4: CA4 (138120564).
  Starch <=> alpha-D-Glucose. Starch + H2O <=> D-Glucose + Starch (R01790, EC 3.2.1.3). Catalysed by maltase-glucoamylase: SI.
  Maltose <=> D-Glucose. Maltose + H2O <=> 2 D-Glucose (R00028, EC 3.2.1.20). Catalysed by alpha-glucosidase: 138104458; maltase-glucoamylase: SI; lysosomal alpha-glucosidase: 138118887, GAA; neutral alpha-glucosidase C: GANC.
  S-Adenosyl-L-homocysteine <=> S-Adenosyl-L-methionine. S-Adenosyl-L-methionine + Glycine <=> S-Adenosyl-L-homocysteine + Sarcosine (R00367, EC 2.1.1.20). Catalysed by glycine N-methyltransferase: GNMT (138107677).
  6-Pyruvoyltetrahydropterin <=> 6-Lactoyl-5,6,7,8-tetrahydropterin. 6-Lactoyl-5,6,7,8-tetrahydropterin + NADP+ <=> 6-Pyruvoyltetrahydropterin + NADPH + H+ (R04285, EC 1.1.1.184). Catalysed by carbonyl reductase 1: 138107764.
  6-Lactoyl-5,6,7,8-tetrahydropterin <=> Tetrahydrobiopterin. Tetrahydrobiopterin + NADP+ <=> 6-Lactoyl-5,6,7,8-tetrahydropterin + NADPH + H+ (R01813, EC 1.1.1.153). Catalysed by sepiapterin reductase: SPR.
  Tetrahydrobiopterin <=> Dihydrobiopterin. Dihydrobiopterin + NADH + H+ <=> Tetrahydrobiopterin + NAD+ (R01793, EC 1.5.1.34). Catalysed by dihydropteridine reductase: QDPR (138109940).
  7,8-Dihydrobiopterin <=> Sepiapterin. 7,8-Dihydrobiopterin + NADP+ <=> Sepiapterin + NADPH + H+ (R02975, EC 1.1.1.153, 1.1.1.184). Catalysed by sepiapterin reductase: SPR; carbonyl reductase 1: 138107764.
  Tetrahydrobiopterin <=> Dihydrobiopterin. Dihydrobiopterin + NADPH + H+ <=> Tetrahydrobiopterin + NADP+ (R01794, EC 1.5.1.34). Catalysed by dihydropteridine reductase: QDPR.
  Tetrahydrobiopterin <=> 4a-Hydroxytetrahydrobiopterin. L-Phenylalanine + Tetrahydrobiopterin + Oxygen <=> L-Tyrosine + 4a-Hydroxytetrahydrobiopterin (R07211, EC 1.14.16.1). Catalysed by phenylalanine-4-hydroxylase: PAH.
  4a-Hydroxytetrahydrobiopterin <=> Dihydrobiopterin. 4a-Hydroxytetrahydrobiopterin <=> Dihydrobiopterin + H2O (R04734, EC 4.2.1.96). Catalysed by 4a-hydroxytetrahydrobiopterin dehydratase: PCBD1 (138112215), PCBD2 (138117923).
  Tetrahydrobiopterin <=> 4a-Hydroxytetrahydrobiopterin. L-Tyrosine + Tetrahydrobiopterin + Oxygen <=> 3,4-Dihydroxy-L-phenylalanine + 4a-Hydroxytetrahydrobiopterin (R07212, EC 1.14.16.2). Catalysed by tyrosine 3-monooxygenase: 138104475, TH.
  Tetrahydrobiopterin <=> 4a-Hydroxytetrahydrobiopterin. L-Tryptophan + Tetrahydrobiopterin + Oxygen <=> 5-Hydroxy-L-tryptophan + 4a-Hydroxytetrahydrobiopterin (R07213, EC 1.14.16.4). Catalysed by tryptophan 5-monooxygenase: TPH2, TPH1.
  6-(1'-Hydroxy-2'-oxopropyl)-tetrahydropterin <=> 6-Pyruvoyltetrahydropterin. 6-(1'-Hydroxy-2'-oxopropyl)-tetrahydropterin + NADP+ <=> 6-Pyruvoyltetrahydropterin + NADPH + H+ (R11763, EC 1.1.1.153). Catalysed by sepiapterin reductase: SPR.
  Tetrahydrobiopterin <=> 7,8-Dihydrobiopterin. Tetrahydrobiopterin + NADP+ <=> 7,8-Dihydrobiopterin + NADPH + H+ (R11765, EC 1.5.1.3). Catalysed by dihydrofolate reductase: DHFR.
  Naringenin <=> Naringenin 7-O-beta-D-glucoside. Naringenin 7-O-beta-D-glucoside + H2O <=> Naringenin + beta-D-Glucose (R13081, EC 3.2.1.21). Catalysed by beta-glucosidase: 138121999.
  Tyramine <=> 4-Hydroxyphenylacetaldehyde. Tyramine + H2O + Oxygen <=> 4-Hydroxyphenylacetaldehyde + Ammonia + Hydrogen peroxide (R02382, EC 1.4.3.21, 1.4.3.4). Catalysed by monoamine oxidase: MAOB, 138115947; primary-amine oxidase: 138099396.
  Very-long-chain acyl-CoA <=> Very-long-chain trans-2,3-dehydroacyl-CoA. Very-long-chain acyl-CoA + NADP+ <=> Very-long-chain trans-2,3-dehydroacyl-CoA + NADPH + H+ (R10828, EC 1.3.1.93). Catalysed by very-long-chain enoyl-CoA reductase: TECR (138100177), 138113871.
  1,3-Diaminopropane <=> 3-Aminopropanal. 1,3-Diaminopropane + Oxygen + H2O <=> 3-Aminopropanal + Ammonia + Hydrogen peroxide (R03139, EC 1.4.3.21). Catalysed by primary-amine oxidase: 138099396.
  (S)-4-Hydroxymandelonitrile <=> Dhurrin. Dhurrin + H2O <=> (S)-4-Hydroxymandelonitrile + beta-D-Glucose (R10035, EC 3.2.1.21). Catalysed by beta-glucosidase: 138121999.
  Sphinganine <=> Sphinganine 1-phosphate. ATP + Sphinganine <=> ADP + Sphinganine 1-phosphate (R02976, EC 2.7.1.91). Catalysed by sphingosine kinase: SPHK1.
  Sphinganine 1-phosphate <=> Ethanolamine phosphate. Sphinganine 1-phosphate <=> Ethanolamine phosphate + Hexadecanal (R02464, EC 4.1.2.27). Catalysed by sphinganine-1-phosphate aldolase: SGPL1.
  Ethanolamine phosphate <=> Acetaldehyde. Ethanolamine phosphate + H2O <=> Acetaldehyde + Ammonia + Orthophosphate (R00748, EC 4.2.3.2). Catalysed by ethanolamine-phosphate phospho-lyase: ETNPPL (138109620).
  Sphinganine <=> Dihydroceramide. Dihydroceramide + H2O <=> Fatty acid + Sphinganine (R06518, EC 3.5.1.23). Catalysed by dihydroceramidase: ACER3 (138111350); acid ceramidase: ASAH1; neutral ceramidase: 138112163.
  Sphinganine <=> Sphinganine 1-phosphate. Sphinganine 1-phosphate + H2O <=> Sphinganine + Orthophosphate (R06520, EC 3.1.3.4). Catalysed by phospholipid phosphatase: PLPP2, PLPP1, PLPP3; sphingosine-1-phosphate phosphatase 1: SGPP1 (138111931); sphingosine-1-phosphate phosphotase 2: SGPP2 (138114629).
  Phytosphingosine <=> Phytoceramide. Phytoceramide + H2O <=> Fatty acid + Phytosphingosine (R06528, EC 3.5.1.23). Catalysed by acid ceramidase: ASAH1; neutral ceramidase: 138112163.
  N-Acylsphingosine <=> Ceramide 1-phosphate. ATP + N-Acylsphingosine <=> ADP + Ceramide 1-phosphate (R01495, EC 2.7.1.138). Catalysed by ceramide kinase: CERK (138098712).
  N-Acylsphingosine <=> Sphingosine. Acyl-CoA + Sphingosine <=> CoA + N-Acylsphingosine (R01496, EC 2.3.1.291, 2.3.1.297, 2.3.1.298, 2.3.1.299). Catalysed by sphingoid base N-stearoyltransferase: CERS1; sphingoid base N-palmitoyltransferase: CERS5, CERS6; very-long-chain ceramide synthase / ultra-long-chain ceramide synthase: CERS3.
  Sphingosine <=> Psychosine. UDP-alpha-D-galactose + Sphingosine <=> UDP + Psychosine (R01928, EC 2.4.1.47). Catalysed by ceramide galactosyltransferase: UGT8, 138112411.
  Sphingosine <=> Sphingosine 1-phosphate. Sphingosine 1-phosphate + H2O <=> Sphingosine + Orthophosphate (R06521, EC 3.1.3.4). Catalysed by phospholipid phosphatase: PLPP2, PLPP1, PLPP3; sphingosine-1-phosphate phosphatase 1: SGPP1; sphingosine-1-phosphate phosphotase 2: SGPP2.
  Sphingosine <=> Psychosine. Psychosine + H2O <=> D-Galactose + Sphingosine (R13179, EC 3.2.1.46). Catalysed by galactosylceramidase: GALC (138111752).
  N-Acylsphingosine <=> Glucosylceramide. Glucosylceramide + H2O <=> D-Glucose + N-Acylsphingosine (R01498, EC 3.2.1.45). Catalysed by glucosylceramidase: GBA1 (138098487); non-lysosomal glucosylceramidase: GBA2 (138102931).
  N-Acylsphingosine <=> Sphingomyelin. Sphingomyelin + H2O <=> N-Acylsphingosine + Choline phosphate (R02541, EC 3.1.4.12). Catalysed by sphingomyelin phosphodiesterase: SMPD1 (138117320); sphingomyelin phosphodiesterase 2: SMPD2 (138099033); sphingomyelin phosphodiesterase 3: 138105320, SMPD3 (138117044); sphingomyelin phosphodiesterase 4: SMPD4 (138119083); ectonucleotide pyrophosphatase/phosphodiesterase family member 7: ENPP7 (138120305).
  N-Acylsphingosine <=> Galactosylceramide. Galactosylceramide + H2O <=> D-Galactose + N-Acylsphingosine (R03617, EC 3.2.1.46). Catalysed by galactosylceramidase: GALC.
  Galactosylceramide <=> GM4. Galactosylceramide + N-Acetylneuraminate <=> GM4 + H2O (R04018, EC 3.2.1.18). Catalysed by sialidase-1: NEU1 (138100752); sialidase-2/3/4: NEU4 (138114447), NEU2 (138114941), NEU3 (138120050).
  Galactosylceramide <=> Sulfatide. Sulfatide + H2O <=> Galactosylceramide + Sulfate (R04856, EC 3.1.6.8). Catalysed by arylsulfatase A: ARSA (138120714).
  N-Acylsphingosine <=> Ceramide 1-phosphate. Ceramide 1-phosphate + H2O <=> N-Acylsphingosine + Orthophosphate (R06522, EC 3.1.3.4). Catalysed by phospholipid phosphatase: PLPP2, PLPP1, PLPP3; sphingosine-1-phosphate phosphatase 1: SGPP1; sphingosine-1-phosphate phosphotase 2: SGPP2.
  N-Acylsphingosine <=> Sphingomyelin. N-Acylsphingosine + Phosphatidylcholine <=> Sphingomyelin + 1,2-Diacyl-sn-glycerol (R08969, EC 2.7.8.27). Catalysed by sphingomyelin synthase / ceramide phosphoethanolamine synthase / phosphatidylethanolamine phospholipase C: SGMS2 (138109612), SGMS1 (138112165).
  S-(Hydroxymethyl)glutathione <=> S-Formylglutathione. S-(Hydroxymethyl)glutathione + NAD+ <=> S-Formylglutathione + NADH + H+ (R06983, EC 1.1.1.284). Catalysed by S-(hydroxymethyl)glutathione dehydrogenase / alcohol dehydrogenase: 138109533.
  S-Formylglutathione <=> Formate. S-Formylglutathione + H2O <=> Formate + Glutathione (R00527, EC 3.1.2.12). Catalysed by S-formylglutathione hydrolase: ESD (138108221).
  (GlcNAc)2 (Man)5 (Asn)1 <=> (GlcNAc)3 (Man)5 (Asn)1. UDP-N-acetyl-D-glucosamine + G00012 <=> UDP + G00013 (R05983, EC 2.4.1.101). Catalysed by alpha-1,3-mannosyl-glycoprotein beta-1,2-N-acetylglucosaminyltransferase: MGAT1 (138101711).
  Molybdoenzyme molybdenum cofactor <=> Thio-molybdenum cofactor. Molybdoenzyme molybdenum cofactor + L-Cysteine + Reduced acceptor + H+ <=> Thio-molybdenum cofactor + L-Alanine + H2O + Acceptor (R11583, EC 2.8.1.9). Catalysed by molybdenum cofactor sulfurtransferase: MOCOS (138104881).
  Dopamine <=> 3,4-Dihydroxyphenylacetaldehyde. Dopamine + H2O + Oxygen <=> 3,4-Dihydroxyphenylacetaldehyde + Ammonia + Hydrogen peroxide (R04300, EC 1.4.3.21, 1.4.3.4). Catalysed by monoamine oxidase: MAOB, 138115947; primary-amine oxidase: 138099396.
  Dopamine <=> 3-Methoxytyramine. S-Adenosyl-L-methionine + Dopamine <=> S-Adenosyl-L-homocysteine + 3-Methoxytyramine (R04301, EC 2.1.1.6). Catalysed by catechol O-methyltransferase: 138114294, COMT (138119061).
  3-Methoxytyramine <=> 3-Methoxy-4-hydroxyphenylacetaldehyde. 3-Methoxytyramine + H2O + Oxygen <=> 3-Methoxy-4-hydroxyphenylacetaldehyde + Hydrogen peroxide + Ammonia (R04890, EC 1.4.3.4). Catalysed by monoamine oxidase: MAOB, 138115947.
  3-Methoxy-4-hydroxyphenylacetaldehyde <=> Homovanillate. 3-Methoxy-4-hydroxyphenylacetaldehyde + NAD+ + H2O <=> Homovanillate + NADH + H+ (R04888, EC 1.2.1.5). Catalysed by aldehyde dehydrogenase (NAD(P)+): 138110738.
  Homovanillate <=> 3,4-Dihydroxyphenylacetate. S-Adenosyl-L-methionine + 3,4-Dihydroxyphenylacetate <=> S-Adenosyl-L-homocysteine + Homovanillate (R03304, EC 2.1.1.6). Catalysed by catechol O-methyltransferase: 138114294, COMT.
  3-Methoxy-4-hydroxyphenylacetaldehyde <=> Homovanillate. 3-Methoxy-4-hydroxyphenylacetaldehyde + NADP+ + H2O <=> Homovanillate + NADPH + H+ (R04889, EC 1.2.1.5). Catalysed by aldehyde dehydrogenase (NAD(P)+): 138110738.
  gamma-L-Glutamyl-L-cysteine <=> 5-Oxoproline + L-Cysteine (R02743, EC 4.3.2.9). Catalysed by gamma-glutamylcyclotransferase: GGCT (138106582).
  5-Oxoproline <=> L-Glutamate. ATP + 5-Oxoproline + 2 H2O <=> ADP + Orthophosphate + L-Glutamate (R00251, EC 3.5.2.9). Catalysed by 5-oxoprolinase (ATP-hydrolysing): OPLAH (138105539).
  Propanoate <=> Propanoyl-CoA. ATP + Propanoate + CoA <=> AMP + Diphosphate + Propanoyl-CoA (R00925, EC 6.2.1.1, 6.2.1.17). Catalysed by acetyl-CoA synthetase: ACSS1, 138111686, ACSS2; propionyl-CoA synthetase: ACSS3 (138102006).
  D-Tagatose 6-phosphate <=> D-Tagatose 1,6-bisphosphate. D-Tagatose 6-phosphate + ATP <=> D-Tagatose 1,6-bisphosphate + ADP (R03236, EC 2.7.1.11). Catalysed by 6-phosphofructokinase 1: PFKM, PFKP, PFKL.
  D-Tagatose 6-phosphate <=> D-Tagatose 1,6-bisphosphate. CTP + D-Tagatose 6-phosphate <=> CDP + D-Tagatose 1,6-bisphosphate (R03237, EC 2.7.1.11). Catalysed by 6-phosphofructokinase 1: PFKM, PFKP, PFKL.
  D-Tagatose 6-phosphate <=> D-Tagatose 1,6-bisphosphate. UTP + D-Tagatose 6-phosphate <=> UDP + D-Tagatose 1,6-bisphosphate (R03238, EC 2.7.1.11). Catalysed by 6-phosphofructokinase 1: PFKM, PFKP, PFKL.
  D-Tagatose 6-phosphate <=> D-Tagatose 1,6-bisphosphate. ITP + D-Tagatose 6-phosphate <=> IDP + D-Tagatose 1,6-bisphosphate (R03239, EC 2.7.1.11). Catalysed by 6-phosphofructokinase 1: PFKM, PFKP, PFKL.
  D-myo-Inositol 1,4,5-trisphosphate <=> 1D-myo-Inositol 1,4-bisphosphate. D-myo-Inositol 1,4,5-trisphosphate + H2O <=> 1D-myo-Inositol 1,4-bisphosphate + Orthophosphate (R03394, EC 3.1.3.56). Catalysed by inositol polyphosphate 5-phosphatase INPP5A: INPP5A; inositol polyphosphate 5-phosphatase INPP5J/K: INPP5J, INPP5K.
  1D-myo-Inositol 1,4-bisphosphate <=> myo-Inositol 4-phosphate. 1D-myo-Inositol 1,4-bisphosphate + H2O <=> myo-Inositol 4-phosphate + Orthophosphate (R03393, EC 3.1.3.57). Catalysed by inositol polyphosphate 1-phosphatase: INPP1.
  myo-Inositol 4-phosphate <=> myo-Inositol. myo-Inositol 4-phosphate + H2O <=> myo-Inositol + Orthophosphate (R01186, EC 3.1.3.25). Catalysed by myo-inositol-1(or 4)-monophosphatase: IMPA2, IMPA1.
  D-myo-Inositol 1,4,5-trisphosphate <=> 1D-myo-Inositol 1,3,4,5-tetrakisphosphate. 1D-myo-Inositol 1,3,4,5-tetrakisphosphate + H2O <=> D-myo-Inositol 1,4,5-trisphosphate + Orthophosphate (R03434, EC 3.1.3.62). Catalysed by multiple inositol-polyphosphate phosphatase / 2,3-bisphosphoglycerate 3-phosphatase: MINPP1.
  1D-myo-Inositol 1,3,4,5-tetrakisphosphate <=> 1D-myo-Inositol 1,3,4-trisphosphate. ATP + 1D-myo-Inositol 1,3,4-trisphosphate <=> ADP + 1D-myo-Inositol 1,3,4,5-tetrakisphosphate (R03428, EC 2.7.1.159). Catalysed by inositol-1,3,4-trisphosphate 5/6-kinase / inositol-tetrakisphosphate 1-kinase: ITPK1.
  D-myo-Inositol 1,4,5-trisphosphate <=> 1D-myo-Inositol 1,4,5,6-tetrakisphosphate. ATP + D-myo-Inositol 1,4,5-trisphosphate <=> ADP + 1D-myo-Inositol 1,4,5,6-tetrakisphosphate (R05800, EC 2.7.1.151). Catalysed by inositol-polyphosphate multikinase: IPMK.
  1D-myo-Inositol 1,4,5,6-tetrakisphosphate <=> 1D-myo-Inositol 1,3,4,5,6-pentakisphosphate. ATP + 1D-myo-Inositol 1,4,5,6-tetrakisphosphate <=> ADP + 1D-myo-Inositol 1,3,4,5,6-pentakisphosphate (R05801, EC 2.7.1.151). Catalysed by inositol-polyphosphate multikinase: IPMK.
  Putrescine <=> 4-Aminobutyraldehyde. Putrescine + Oxygen + H2O <=> 4-Aminobutyraldehyde + Ammonia + Hydrogen peroxide (R01151, EC 1.4.3.22). Catalysed by diamine oxidase: AOC1.
  4-Aminobutyraldehyde <=> 4-Aminobutanoate. 4-Aminobutyraldehyde + NADP+ + H2O <=> 4-Aminobutanoate + NADPH + H+ (R01986, EC 1.2.1.3). Catalysed by aldehyde dehydrogenase (NAD+): ALDH16A1, ALDH2, 138120429, 138120747; aldehyde dehydrogenase family 9 member A1: ALDH9A1; aldehyde dehydrogenase family 7 member A1: ALDH7A1.
  4-Aminobutyraldehyde <=> 4-Aminobutanoate. 4-Aminobutyraldehyde + NAD+ + H2O <=> 4-Aminobutanoate + NADH + H+ (R02549, EC 1.2.1.3). Catalysed by aldehyde dehydrogenase (NAD+): ALDH16A1, ALDH2, 138120429, 138120747; aldehyde dehydrogenase family 9 member A1: ALDH9A1; aldehyde dehydrogenase family 7 member A1: ALDH7A1.
  N-Methylputrescine <=> 1-Methylpyrrolinium. N-Methylputrescine + Oxygen + H+ <=> 1-Methylpyrrolinium + Hydrogen peroxide + Ammonia (R04027, EC 1.4.3.21). Catalysed by primary-amine oxidase: 138099396.
  Putrescine <=> N-Acetylputrescine. Acetyl-CoA + Putrescine <=> CoA + N-Acetylputrescine (R01154, EC 2.3.1.57). Catalysed by diamine N-acetyltransferase: SAT1 (138098424).
  Spermidine <=> Spermine. S-Adenosylmethioninamine + Spermidine <=> 5'-Methylthioadenosine + Spermine (R02869, EC 2.5.1.22). Catalysed by spermine synthase: SMS (138101705).
  5-Hydroxy-L-tryptophan <=> 5-Hydroxy-N-formylkynurenine. 5-Hydroxy-L-tryptophan + Oxygen <=> 5-Hydroxy-N-formylkynurenine (R02702, EC 1.13.11.52). Catalysed by indoleamine 2,3-dioxygenase: 138121828.
  5-Hydroxy-N-formylkynurenine <=> 5-Hydroxykynurenine. 5-Hydroxy-N-formylkynurenine + H2O <=> 5-Hydroxykynurenine + Formate (R04911, EC 3.5.1.9). Catalysed by arylformamidase: AFMID.
  L-Noradrenaline <=> 3,4-Dihydroxymandelaldehyde. L-Noradrenaline + H2O + Oxygen <=> 3,4-Dihydroxymandelaldehyde + Ammonia + Hydrogen peroxide (R02532, EC 1.4.3.4). Catalysed by monoamine oxidase: MAOB, 138115947.
  3,4-Dihydroxymandelaldehyde <=> L-Adrenaline. L-Adrenaline + H2O + Oxygen <=> 3,4-Dihydroxymandelaldehyde + Methylamine + Hydrogen peroxide (R02919, EC 1.4.3.4). Catalysed by monoamine oxidase: MAOB, 138115947.
  L-Adrenaline <=> L-Metanephrine. S-Adenosyl-L-methionine + L-Adrenaline <=> S-Adenosyl-L-homocysteine + L-Metanephrine (R02920, EC 2.1.1.6). Catalysed by catechol O-methyltransferase: 138114294, COMT.
  L-Metanephrine <=> 3-Methoxy-4-hydroxyphenylglycolaldehyde. L-Metanephrine + H2O + Oxygen <=> 3-Methoxy-4-hydroxyphenylglycolaldehyde + Hydrogen peroxide + Methylamine (R04894, EC 1.4.3.4). Catalysed by monoamine oxidase: MAOB, 138115947.
  3-Methoxy-4-hydroxyphenylglycolaldehyde <=> 3-Methoxy-4-hydroxymandelate. 3-Methoxy-4-hydroxyphenylglycolaldehyde + NAD+ + H2O <=> 3-Methoxy-4-hydroxymandelate + NADH + H+ (R04891, EC 1.2.1.5). Catalysed by aldehyde dehydrogenase (NAD(P)+): 138110738.

Name of this pathway: Metabolic pathways - Aphelocoma coerulescens (scrub jay)
KEGG pathway acoe01100
